One subsystem of Path2Models BMID000000141284, a genome-scale metabolic model of Dehalococcoides sp. (strain BAV1): 6 reactions and 7 genes.
The model assigns no subsystems; reactions are grouped by the KEGG pathway of their KEGG reaction, so a group may be only a fragment of its pathway. Arrows are two-way because the pipeline did not curate directions.

1. R03472
   4-amino-5-hydroxymethyl-2-methylpyrimidine ⇌ 5-amino-1-(5-phosphonato-D-ribosyl)imidazol-3-ium  (intracellular)
   Genes: DehaBAV1_0701
   KEGG R03472

2. 2-methyl-4-amino-5-hydroxymethylpyrimidine-diphosphate:4-methyl-5-(2-phosphoethyl)-thiazole 2-methyl-4-aminopyridine-5-methenyltransferase, EC 2.5.1.3
   H(+) + 2-Methyl-4-amino-5-hydroxymethylpyrimidine diphosphate + 4-methyl-5-(2-phosphonatooxyethyl)thiazole(2-) ⇌ diphosphate(3-) + thiamine(1+) monophosphate(2-)  (intracellular)
   Genes: DehaBAV1_0708 or MetaCyc_GH6D_726_MONOMER
   KEGG R03223

3. ATP:thiamin-phosphate phosphotransferase, EC 2.7.4.16
   ATP + thiamine(1+) monophosphate(2-) ⇌ ADP + Thiamine diphosphate  (intracellular)
   Genes: DehaBAV1_0376 or MetaCyc_GH6D_383_MONOMER
   KEGG R00617

4. Thiamin diphosphate phosphohydrolase, EC 3.6.1.15
   H2O + Thiamine diphosphate ⇌ H(+) + thiamine(1+) monophosphate(2-) + phosphate  (intracellular)
   Genes: DehaBAV1_0376
   KEGG R00615

5. 1-Deoxy-D-xylulose-5-phosphate pyruvate-lyase (carboxylating), EC 2.2.1.7
   H(+) + pyruvate + D-glyceraldehyde 3-phosphate ⇌ CO(2) + 1-deoxy-D-xylulose 5-phosphate(2-)  (intracellular)
   Genes: DehaBAV1_0675 or MetaCyc_GH6D_690_MONOMER
   KEGG R05636

6. ATP:4-methyl-5-(2-hydroxyethyl)-thiazole 2-phosphotransferase, EC 2.7.1.50
   H(+) + ADP + 4-methyl-5-(2-phosphonatooxyethyl)thiazole(2-) ⇌ ATP + 5-(2-hydroxyethyl)-4-methylthiazole  (intracellular)
   Genes: MetaCyc_GH6D_726_MONOMER
   KEGG R04448

Genes: DehaBAV1_0376, MetaCyc_GH6D_383_MONOMER, DehaBAV1_0701, DehaBAV1_0708, MetaCyc_GH6D_726_MONOMER, DehaBAV1_0675, MetaCyc_GH6D_690_MONOMER

Subsystem: Thiamine metabolism